One subsystem of Lactobacillus plantarum strain ZS2058 (Tjmoutinho/Lactobacillus), a genome-scale metabolic model of Lactiplantibacillus plantarum: 8 reactions and 14 genes.
The model file names no subsystems; reactions are grouped by the subsystem or pathway that their identifiers have in BiGG, VMH, KEGG or MetaCyc, so a group may be only a fragment of its pathway.

1. (S)-2-Methyl-3-oxopropanoyl-CoA:pyruvate carboxyltransferase, EC 2.1.3.1
   Pyruvate + D-methylmalonyl-CoA ⇌ Oxaloacetate + Propionyl-CoA  (cytosol)
   Genes: 1590_._153_._peg_._1546

2. Malonyl-CoA:pyruvate carboxytransferase, EC 2.1.3.1
   Pyruvate + Malonyl-CoA ⇌ Acetyl-CoA + Oxaloacetate  (cytosol)
   Genes: 1590_._153_._peg_._1546

3. propanoyl-CoA:formate C-propanoyltransferase, EC 2.3.1.-, 2.3.1.54
   CoA + 2-Oxobutyrate ⇌ Formate + Propionyl-CoA  (cytosol)
   Genes: 1590_._153_._peg_._1461 or 1590_._153_._peg_._2074

4. propanoyl-CoA:phosphate propanoyltransferase, EC 2.3.1.-, 2.3.1.222, 2.3.1.8
   Phosphate + Propionyl-CoA ⇌ CoA + Propionyl phosphate  (cytosol)
   Genes: 1590_._153_._peg_._3017

5. ATP:propanoate phosphotransferase, EC 2.7.2.1, 2.7.2.15
   ATP + Propionate ⇌ ADP + Propionyl phosphate  (cytosol)
   Genes: 1590_._153_._peg_._1171 or 1590_._153_._peg_._2554 or 1590_._153_._peg_._2642

6. 3-oxopropanoate:NADP+ oxidoreductase (CoA-malonylating), EC 1.2.1.-, 1.2.1.18, 1.2.1.75
   NADP + CoA + 3-Oxopropanoate ⇌ NADPH + H+ + Malonyl-CoA  (cytosol)
   Genes: 1590_._153_._peg_._1439

7. Propane-1,3-diol:NAD+ 1-oxidoreductase, EC 1.1.1.1, 1.1.1.202
   NADH + H+ + Propanal ⇌ NAD + Optal  (cytosol)
   Genes: 1590_._153_._peg_._1857

8. 2-Hydroxybutyrate:NAD+ oxidoreductase, EC 1.1.1.27
   NAD + 2-Hydroxybutyrate ⇌ NADH + H+ + 2-Oxobutyrate  (cytosol)
   Genes: 1590_._153_._peg_._1269 or 1590_._153_._peg_._193 or 1590_._153_._peg_._2687 or 1590_._153_._peg_._2838 or 1590_._153_._peg_._302

Subsystem: Propanoate metabolism